One subsystem of BiGGr 562_12827, a genome-scale metabolic model of Escherichia coli (genome 562.12827): 54 reactions and 41 genes.
The model file names no subsystems; reactions are grouped by the subsystem or pathway that their identifiers have in BiGG, VMH, KEGG or MetaCyc, so a group may be only a fragment of its pathway.

- alpha-D-glucosamine 1-phosphate(1-) ⇌ alpha-D-glucosamine 6-phosphate(1-) in the cytosol. phosphoglucosamine mutase (EC 5.4.2.10), encoded by PFIMIHLI_03127.
- D-glutamate(1-) ⇌ L-glutamate(1-) in the cytosol. glutamate racemase (EC 5.1.1.3), encoded by PFIMIHLI_03927. Rhea 12813.
- UDP-alpha-D-galactose(2-) → UDP-alpha-D-galactofuranose(2-) in the cytosol. UDPgalactopyranose mutase (EC 5.4.99.9), encoded by PFIMIHLI_02001. Rhea 24132.
- acetyl-CoA(4-) + alpha-D-glucosamine 1-phosphate(1-) → N-acetyl-alpha-D-glucosamine 1-phosphate(2-) + coenzyme A(4-) + hydron in the cytosol. glucosamine-1-phosphate N-acetyltransferase (EC 2.3.1.157, 2.3.1.4), encoded by PFIMIHLI_03690. Rhea 13725.
- N-acetyl-alpha-D-glucosamine 1-phosphate(2-) + hydron + UTP(4-) → diphosphate(3-) + UDP-N-acetyl-alpha-D-glucosamine(2-) in the cytosol. UDP-N-acetylglucosamine diphosphorylase (EC 2.7.7.23), encoded by PFIMIHLI_03690. Rhea 13509.
- UDP-N-acetyl-alpha-D-glucosamine(2-) ⇌ UDP-N-acetyl-alpha-D-mannosamine(2-) in the cytosol. UDP-N-acetylglucosamine 2-epimerase (EC 5.1.3.14), encoded by PFIMIHLI_03745. Rhea 17213.
- H2O + 2 NAD(1-) + UDP-N-acetyl-alpha-D-mannosamine(2-) → 3 hydron + 2 NADH(2-) + UDP-N-acetyl-alpha-D-mannosaminouronate(3-) in the cytosol. UDP-N-acetyl-D-mannosamine oxidoreductase (EC 1.1.1.336), encoded by PFIMIHLI_03746. Rhea 25780.
- GDP-4-dehydro-6-deoxy-alpha-D-mannose(2-) + hydron + NADPH(4-) → GDP-beta-L-fucose(2-) + NADP(3-) in the cytosol. GDP-4-oxo-L-fucose reductase (EC 1.1.1.271), encoded by PFIMIHLI_02017. Rhea 18885.
- dTTP(4-) + D-glucopyranose 1-phosphate(2-) + hydron → dTDP-alpha-D-glucose(2-) + diphosphate(3-) in the cytosol. glucose-1-phosphate thymidylyltransferase (EC 2.7.7.24), encoded by PFIMIHLI_02004 or PFIMIHLI_03748.
- dTDP-alpha-D-glucose(2-) → dTDP-4-dehydro-6-deoxy-alpha-D-glucose(2-) + H2O in the cytosol. dTDPglucose 4,6-dehydratase (EC 4.2.1.46), encoded by PFIMIHLI_03747 or PFIMIHLI_02006. Rhea 17221.
- dTDP-4-dehydro-6-deoxy-alpha-D-glucose(2-) → dTDP-4-dehydro-beta-L-rhamnose(2-) in the cytosol. dTDP-4-dehydrorhamnose 3,5-epimerase (EC 5.1.3.13), encoded by PFIMIHLI_02003. Rhea 16969.
- dTDP-4-dehydro-beta-L-rhamnose(2-) + hydron + NADPH(4-) → dTDP-6-deoxy-beta-L-mannose(2-) + NADP(3-) in the cytosol. dTDP-4-dehydrorhamnose reductase (EC 1.1.1.133), encoded by PFIMIHLI_02005. Rhea 21796.
- hydron + NADPH(4-) + UDP-N-acetyl-3-O-(1-carboxylatovinyl)-alpha-D-glucosamine(3-) → NADP(3-) + UDP-N-acetyl-alpha-D-muramate(3-) in the cytosol. UDP-N-acetylenolpyruvoylglucosamine reductase (EC 1.3.1.98), encoded by PFIMIHLI_03932. Rhea 12248.
- L-alanine + ATP(4-) + UDP-N-acetyl-alpha-D-muramate(3-) → ADP(3-) + hydron + phosphate + UDP-N-acetylmuramoyl-L-alaninate(3-) in the cytosol. UDP-N-acetylmuramoyl-L-alanine synthetase (EC 6.3.2.8), encoded by PFIMIHLI_00088.
- 2 D-alanine + ATP(4-) ⇌ ADP(3-) + D-alanyl-D-alanine zwitterion + hydron + phosphate in the cytosol. D-alanine-D-alanine ligase (reversible) (EC 6.3.2.4), encoded by PFIMIHLI_00297 or PFIMIHLI_00089. Rhea 11224.
- D-alanyl-D-alanine zwitterion + ATP(4-) + UDP-N-acetyl-alpha-D-muramoyl-L-alanyl-D-gamma-glutamyl-meso-2,6-diaminoheptanedioate(4-) → ADP(3-) + hydron + phosphate + UDP-N-acetylmuramoyl-L-alanyl-gamma-D-glutamyl-meso-2,6-diaminopimeloyl-D-alanyl-D-alaninate(4-) in the cytosol. UDP-N-acetylmuramoyl-L-alanyl-D-glutamyl-meso-2,6-diaminopimeloyl-D-alanyl-D-alanine synthetase (EC 6.3.2.10), encoded by PFIMIHLI_00083. Rhea 28374.
- D-glucopyranose 1-phosphate(2-) + hydron + UTP(4-) → diphosphate(3-) + UDP-alpha-D-glucose(2-) in the cytosol. UTP-glucose-1-phosphate uridylyltransferase (irreversible) (EC 2.7.7.64, 2.7.7.9), encoded by PFIMIHLI_02007.
- H2O + 2 NAD(1-) + UDP-alpha-D-glucose(2-) → 3 hydron + 2 NADH(2-) + UDP-alpha-D-glucuronate(3-) in the cytosol. UDPglucose 6-dehydrogenase (EC 1.1.1.22), encoded by PFIMIHLI_01992. Rhea 23596.
- GDP(3-) + hydron + alpha-D-mannose 1-phosphate(2-) → GDP-alpha-D-mannose(2-) + phosphate in the cytosol. mannose-1-phosphate guanylyltransferase (GDP) (EC 2.7.7.22), encoded by PFIMIHLI_02014. Rhea 12905.
- GDP-alpha-D-mannose(2-) + H2O → GDP(3-) + hydron + D-mannopyranose in the cytosol. GDP-mannose mannosyl hydrolase, encoded by PFIMIHLI_02016. Rhea 28102.
- GDP-alpha-D-mannose(2-) + H2O → guanosine 5'-monophosphate(2-) + 2 hydron + alpha-D-mannose 1-phosphate(2-) in the cytosol. GDP-mannose phyrophosphatase (EC 3.6.1.-, 3.6.1.21), encoded by PFIMIHLI_02429. Rhea 27978.
- ditrans,polycis-undecaprenyl phosphate(2-) + UDP-alpha-D-glucose(2-) ⇌ alpha-D-glucosyl ditrans,polycis-undecaprenyl diphosphate(2-) + uridine 5'-monophosphate(2-) in the cytosol. undecaprenyl-phosphate glucose phosphotransferase, encoded by PFIMIHLI_02012. Rhea 28126.
- ditrans,polycis-undecaprenyl phosphate(2-) + UDP-N-acetylmuramoyl-L-alanyl-gamma-D-glutamyl-meso-2,6-diaminopimeloyl-D-alanyl-D-alaninate(4-) → undecaprenyldiphospho-N-acetylmuramoyl-L-alanyl-D-gamma-glutamyl-meso-2,6-diaminopimeloyl-D-alanyl-D-alanine(4-) + uridine 5'-monophosphate(2-) in the cytosol. phospho-N-acetylmuramoyl-pentapeptide-transferase (meso-2,6-diaminopimelate) (EC 2.7.8.13), encoded by PFIMIHLI_00084. Rhea 28386.
- UDP-N-acetyl-alpha-D-glucosamine(2-) + undecaprenyldiphospho-N-acetylmuramoyl-L-alanyl-D-gamma-glutamyl-meso-2,6-diaminopimeloyl-D-alanyl-D-alanine(4-) → hydron + undecaprenyldiphospho-N-acetyl-(N-acetylglucosaminyl)muramoyl-L-alanyl-D-gamma-glutamyl-meso-2,6-diaminopimeloyl-D-alanyl-D-alanine(4-) + UDP(3-) in the cytosol. UDP-N-acetylglucosamine-N-acetylmuramyl-(pentapeptide)pyrophosphoryl-undecaprenol N-acetylglucosamine transferase (EC 2.4.1.227), encoded by PFIMIHLI_00087. Rhea 31227.
- ATP(4-) + D-glutamate(1-) + UDP-N-acetylmuramoyl-L-alaninate(3-) → ADP(3-) + hydron + phosphate + UDP-N-acetyl-alpha-D-muramoyl-L-alanyl-D-glutamate(4-) in the cytosol. UDP-N-acetylmuramoyl-L-alanyl-D-glutamate synthetase (EC 6.3.2.9), encoded by PFIMIHLI_00085.
- meso-2,6-diaminopimelic acid dizwitterion + ATP(4-) + UDP-N-acetyl-alpha-D-muramoyl-L-alanyl-D-glutamate(4-) → ADP(3-) + hydron + phosphate + UDP-N-acetyl-alpha-D-muramoyl-L-alanyl-D-gamma-glutamyl-meso-2,6-diaminoheptanedioate(4-) in the cytosol. UDP-N-acetylmuramoyl-L-alanyl-D-glutamyl-meso-2,6-diaminopimelate synthetase (EC 6.3.2.13), encoded by PFIMIHLI_00082. Rhea 23676.
- UDP-N-acetyl-alpha-D-mannosaminouronate(3-) + N-acetyl-alpha-D-glucosaminyl-1-diphospho-ditrans,polycis-undecaprenol(2-) → hydron + UDP(3-) + beta-D-ManNAcA-(1->4)-alpha-D-GlcNAc-1-diphospho-ditrans,polycis-undecaprenol(3-) in the cytosol. UDP-N-acetyl-D-mannosaminuronic acid transferase (EC 2.4.1.180), encoded by PFIMIHLI_03754. Rhea 28366.
- UDP-N-acetyl-alpha-D-glucosamine(2-) + ditrans,polycis-undecaprenyl phosphate(2-) → uridine 5'-monophosphate(2-) + N-acetyl-alpha-D-glucosaminyl-1-diphospho-ditrans,polycis-undecaprenol(2-) in the cytosol. UDP-N-acetylglucosamine:undecaprenylphosphate N-acetylglucosamine -1-phosphate transferase, encoded by PFIMIHLI_03743. Rhea 28090.
- ATP(4-) [cytosol] + coenzyme A(4-) [cytosol] + hydron [periplasm] + hexadecanoate [periplasm] → adenosine 5'-monophosphate(2-) [cytosol] + hydron [cytosol] + palmitoyl-CoA(4-) [cytosol] + diphosphate(3-) [cytosol]. fatty-acid-CoA ligase (hexadecanoate transport via vectoral Co-A coupling), encoded by PFIMIHLI_01670 or PFIMIHLI_01773.
- H2O + palmitoyl-CoA(4-) → coenzyme A(4-) + hydron + hexadecanoate in the cytosol. fatty-acid-CoA thioesterase (hexadecanoate) (EC 3.1.2.2, 3.1.2.22), encoded by PFIMIHLI_00367. Rhea 16645.
- ATP(4-) [cytosol] + coenzyme A(4-) [cytosol] + hydron [periplasm] + octadecanoate [periplasm] → adenosine 5'-monophosphate(2-) [cytosol] + hydron [cytosol] + diphosphate(3-) [cytosol] + stearoyl-CoA(4-) [cytosol]. fatty-acid-CoA ligase (octadecanoate transport via vectoral Co-A coupling), encoded by PFIMIHLI_01670 or PFIMIHLI_01773.
- H2O + stearoyl-CoA(4-) → coenzyme A(4-) + hydron + octadecanoate in the cytosol. fatty-acid-CoA thioesterase (octadecanoate) (EC 3.1.2.2), encoded by PFIMIHLI_00367. Rhea 30139.
- ATP(4-) [cytosol] + coenzyme A(4-) [cytosol] + hydron [periplasm] + octanoate [periplasm] → adenosine 5'-monophosphate(2-) [cytosol] + hydron [cytosol] + octanoyl-CoA(4-) [cytosol] + diphosphate(3-) [cytosol]. fatty-acid-CoA ligase (octanoate transport via vectoral Co-A coupling), encoded by PFIMIHLI_01773 or PFIMIHLI_01670.
- H2O + octanoyl-CoA(4-) → coenzyme A(4-) + hydron + octanoate in the cytosol. fatty-acid-CoA thioesterase (octanoate), encoded by PFIMIHLI_00367. Rhea 30143.
- ATP(4-) [cytosol] + coenzyme A(4-) [cytosol] + hydron [periplasm] + hexanoate [periplasm] → adenosine 5'-monophosphate(2-) [cytosol] + hydron [cytosol] + hexanoyl-CoA(4-) [cytosol] + diphosphate(3-) [cytosol]. fatty-acid-CoA ligase (hexanoate transport via vectoral Co-A coupling), encoded by PFIMIHLI_01773 or PFIMIHLI_01670.
- H2O + hexanoyl-CoA(4-) → coenzyme A(4-) + hydron + hexanoate in the cytosol. fatty-acid-CoA thioesterase (hexanoate), encoded by PFIMIHLI_00367. Rhea 40115.
- ATP(4-) [cytosol] + coenzyme A(4-) [cytosol] + decanoate [periplasm] + hydron [periplasm] → adenosine 5'-monophosphate(2-) [cytosol] + decanoyl-CoA(4-) [cytosol] + hydron [cytosol] + diphosphate(3-) [cytosol]. fatty-acid-CoA ligase (decanoate transport via vectoral Co-A coupling), encoded by PFIMIHLI_01773 or PFIMIHLI_01670.
- decanoyl-CoA(4-) + H2O → coenzyme A(4-) + decanoate + hydron in the cytosol. fatty-acid-CoA thioesterase (decanoate) (EC 3.1.2.2), encoded by PFIMIHLI_00367. Rhea 40059.
- ATP(4-) [cytosol] + coenzyme A(4-) [cytosol] + dodecanoate [periplasm] + hydron [periplasm] → adenosine 5'-monophosphate(2-) [cytosol] + lauroyl-CoA(4-) [cytosol] + hydron [cytosol] + diphosphate(3-) [cytosol]. fatty-acid-CoA ligase (dodecanoate transport via vectoral Co-A coupling), encoded by PFIMIHLI_01670 or PFIMIHLI_01773.
- lauroyl-CoA(4-) + H2O → coenzyme A(4-) + dodecanoate + hydron in the cytosol. fatty-acid-CoA thioesterase (dodecanoate) (EC 3.1.2.2), encoded by PFIMIHLI_00367. Rhea 30135.
- ATP(4-) [cytosol] + coenzyme A(4-) [cytosol] + hydron [periplasm] + tetradecanoate [periplasm] → adenosine 5'-monophosphate(2-) [cytosol] + hydron [cytosol] + diphosphate(3-) [cytosol] + myristoyl-CoA(4-) [cytosol]. fatty-acid-CoA ligase (tetradecanoate transport via vectoral Co-A coupling), encoded by PFIMIHLI_01670 or PFIMIHLI_01773.
- H2O + myristoyl-CoA(4-) → coenzyme A(4-) + hydron + tetradecanoate in the cytosol. fatty-acid-CoA thioesterase (tetradecanoate) (EC 3.1.2.2), encoded by PFIMIHLI_00367. Rhea 40119.
- ATP(4-) [cytosol] + coenzyme A(4-) [cytosol] + hydron [periplasm] + oleate [periplasm] → adenosine 5'-monophosphate(2-) [cytosol] + hydron [cytosol] + oleoyl-CoA(4-) [cytosol] + diphosphate(3-) [cytosol]. fatty-acid-CoA ligase (octadecenoate transport via vectoral Co-A coupling), encoded by PFIMIHLI_01773 or PFIMIHLI_01670.
- H2O + oleoyl-CoA(4-) → coenzyme A(4-) + hydron + oleate in the cytosol. fatty-acid-CoA thioesterase (octadecenoate), encoded by PFIMIHLI_00367. Rhea 40139.
- ATP(4-) [cytosol] + coenzyme A(4-) [cytosol] + hydron [periplasm] + myristoleate [periplasm] → adenosine 5'-monophosphate(2-) [cytosol] + hydron [cytosol] + diphosphate(3-) [cytosol] + (9Z)-myristoleoyl-CoA(4-) [cytosol]. fatty-acid-CoA ligase (tetradecenoate transport via vectoral Co-A coupling), encoded by PFIMIHLI_01670 or PFIMIHLI_01773.
- H2O + (9Z)-myristoleoyl-CoA(4-) → coenzyme A(4-) + hydron + myristoleate in the cytosol. fatty-acid-CoA thioesterase (tetradecenoate), encoded by PFIMIHLI_00367. Rhea 40135.
- ATP(4-) [cytosol] + coenzyme A(4-) [cytosol] + hydron [periplasm] + palmitoleate [periplasm] → adenosine 5'-monophosphate(2-) [cytosol] + hydron [cytosol] + palmitoleoyl-CoA(4-) [cytosol] + diphosphate(3-) [cytosol]. fatty-acid-CoA ligase (hexadecenoate transport via vectoral Co-A coupling), encoded by PFIMIHLI_01773 or PFIMIHLI_01670.
- H2O + palmitoleoyl-CoA(4-) → coenzyme A(4-) + hydron + palmitoleate in the cytosol. fatty-acid-CoA thioesterase (hexadecenoate), encoded by PFIMIHLI_00367. Rhea 40131.
- beta-D-fructofuranose 6-phosphate(2-) + L-glutamine → alpha-D-glucosamine 6-phosphate(1-) + L-glutamate(1-) in the cytosol. glutamine-fructose-6-phosphate transaminase (EC 2.6.1.16), encoded by PFIMIHLI_03689.
- ethanolaminium(1+) → acetaldehyde + ammonium in the cytosol. Ethanolamine ammonia-lyase (EC 4.3.1.7), encoded by PFIMIHLI_02412 and PFIMIHLI_02411. Rhea 15313.
- H2O + 1D-myo-inositol 1-phosphate(2-) → myo-inositol + phosphate in the cytosol. myo-inositol 1-phosphatase (EC 3.1.3.25), encoded by PFIMIHLI_02498. Rhea 27670.
- H2O + ditrans,polycis-undecaprenyl diphosphate(3-) → hydron + phosphate + ditrans,polycis-undecaprenyl phosphate(2-) in the cytosol. undecaprenyl-diphosphatase, encoded by PFIMIHLI_00740 or PFIMIHLI_01242 or PFIMIHLI_03012. Rhea 28094.
- H2O + ditrans,polycis-undecaprenyl diphosphate(3-) → hydron + phosphate + ditrans,polycis-undecaprenyl phosphate(2-) in the periplasm. undecaprenyl-diphosphatase (periplasm), encoded by PFIMIHLI_01242 or PFIMIHLI_03012 or PFIMIHLI_00740. Rhea 28094.
- 5-dehydro-4-deoxy-D-glucuronate → 3-deoxy-D-glycero-hexo-2,5-diulosonate in the cytosol. 5-keto-4-deoxyuronate isomerase, encoded by PFIMIHLI_02804. Rhea 23896.

Genes: PFIMIHLI_03127, PFIMIHLI_03690, PFIMIHLI_03927, PFIMIHLI_03745, PFIMIHLI_02017, PFIMIHLI_02004, PFIMIHLI_03748, PFIMIHLI_03747, PFIMIHLI_02006, PFIMIHLI_02001, PFIMIHLI_02003, PFIMIHLI_02005, PFIMIHLI_03932, PFIMIHLI_00084, PFIMIHLI_00087, PFIMIHLI_02007, PFIMIHLI_00082, PFIMIHLI_00088, PFIMIHLI_00085, PFIMIHLI_00083, PFIMIHLI_03689, PFIMIHLI_02412, PFIMIHLI_02411, PFIMIHLI_02014, PFIMIHLI_02498, PFIMIHLI_01992, PFIMIHLI_03746, PFIMIHLI_03754, PFIMIHLI_03743, PFIMIHLI_01670, PFIMIHLI_01773, PFIMIHLI_00740, PFIMIHLI_01242, PFIMIHLI_03012, PFIMIHLI_00367, PFIMIHLI_02016, PFIMIHLI_00297, PFIMIHLI_00089, PFIMIHLI_02804, PFIMIHLI_02429, PFIMIHLI_02012

Subsystem: Cell Envelope Biosynthesis